BiGGr 562_5742: Glycolysis / Gluconeogenesis
Organism: Escherichia coli (genome 562.5742)
18 reactions and 32 genes.
The model file names no subsystems; reactions are grouped by the subsystem or pathway that their identifiers have in BiGG, VMH, KEGG or MetaCyc, so a group may be only a fragment of its pathway.

- D-glucopyranose 1-phosphate(2-) + water -> D-glucopyranose + hydrogenphosphate in the cytosol. Glucose-1-phosphatase (EC 3.1.3.10), encoded by MNFGAFFD_03116 or MNFGAFFD_00205 or MNFGAFFD_04645.
- ATP(4-) + D-glucopyranose -> ADP(3-) + D-glucopyranose 6-phosphate(2-) + hydron in the cytosol. hexokinase (D-glucose:ATP) (EC 2.7.1.1, 2.7.1.2), encoded by MNFGAFFD_03247.
- ADP(3-) + hydron + phosphonatoenolpyruvate -> ATP(4-) + pyruvate in the cytosol. pyruvate kinase (EC 2.7.1.40), encoded by MNFGAFFD_02602 or MNFGAFFD_02420.
- ATP(4-) + D-glucopyranose 1-phosphate(2-) + hydron -> ADP alpha-D-glucoside(2-) + diphosphate(3-) in the cytosol. glucose-1-phosphate adenylyltransferase (EC 2.7.7.27), encoded by MNFGAFFD_04363.
- ATP(4-) + water + pyruvate -> adenosine 5'-monophosphate(2-) + 2 hydron + phosphonatoenolpyruvate + hydrogenphosphate in the cytosol. phosphoenolpyruvate synthase (EC 2.7.9.2), encoded by MNFGAFFD_02447.
- glyceraldehyde 3-phosphate(2-) + NAD(1-) + hydrogenphosphate <-> 3-phosphonato-D-glyceroyl phosphate(4-) + hydron + NADH(2-) in the cytosol. glyceraldehyde-3-phosphate dehydrogenase (EC 1.2.1.12, 1.2.1.59), encoded by MNFGAFFD_02525 or MNFGAFFD_02184.
- 3-phosphonato-D-glycerate(3-) + ATP(4-) <-> 3-phosphonato-D-glyceroyl phosphate(4-) + ADP(3-) in the cytosol. phosphoglycerate kinase (EC 2.7.2.3), encoded by MNFGAFFD_03790.
- 2-phosphonato-D-glycerate(3-) <-> water + phosphonatoenolpyruvate in the cytosol. enolase (EC 4.2.1.11), encoded by MNFGAFFD_03609.
- ATP(4-) + beta-D-fructofuranose 6-phosphate(2-) -> ADP(3-) + beta-D-fructofuranose 1,6-bisphosphate(4-) + hydron in the cytosol. phosphofructokinase (EC 2.7.1.11), encoded by MNFGAFFD_00242 or MNFGAFFD_02467.
- beta-D-fructofuranose 1,6-bisphosphate(4-) + water -> beta-D-fructofuranose 6-phosphate(2-) + hydrogenphosphate in the cytosol. fructose-bisphosphatase (EC 3.1.3.11), encoded by MNFGAFFD_00574 or MNFGAFFD_00251 or MNFGAFFD_03799 or MNFGAFFD_04645.
- D-glucopyranose 6-phosphate(2-) <-> beta-D-fructofuranose 6-phosphate(2-) in the cytosol. glucose-6-phosphate isomerase (EC 5.3.1.9), encoded by MNFGAFFD_00358.
- beta-D-fructofuranose 6-phosphate(2-) <-> dihydroxyacetone + glyceraldehyde 3-phosphate(2-) in the cytosol. fructose 6-phosphate aldolase (EC 4.1.2), encoded by MNFGAFFD_01561 or MNFGAFFD_00276.
- beta-D-fructofuranose 1,6-bisphosphate(4-) <-> glycerone phosphate(2-) + glyceraldehyde 3-phosphate(2-) in the cytosol. fructose-bisphosphate aldolase (EC 4.1.2.13), encoded by MNFGAFFD_03789 or MNFGAFFD_02857.
- glycerone phosphate(2-) <-> glyceraldehyde 3-phosphate(2-) in the cytosol. triose-phosphate isomerase (EC 5.3.1.1), encoded by MNFGAFFD_00245.
- coenzyme A(4-) + NAD(1-) + pyruvate -> acetyl-CoA(4-) + carbon dioxide + NADH(2-) in the cytosol. pyruvate dehydrogenase (EC 1.2.1, 1.2.1.51, 1.2.4.1), encoded by MNFGAFFD_00865 and MNFGAFFD_00866 and MNFGAFFD_00864.
- D-glucopyranose 6-phosphate(2-) + water -> D-glucopyranose + hydrogenphosphate in the cytosol. glucose-6-phosphate phosphatase (EC 3.1.3.58, 3.1.3.9), encoded by MNFGAFFD_01558 or MNFGAFFD_00127 or MNFGAFFD_03116.
- D-glucopyranose 1-phosphate(2-) + water -> D-glucopyranose + hydrogenphosphate in the periplasm. Glucose-1-phosphatase (EC 3.1.3.10), encoded by MNFGAFFD_01738 or MNFGAFFD_01100.
- 2-phosphonato-D-glycerate(3-) <-> 3-phosphonato-D-glycerate(3-) in the cytosol. phosphoglycerate mutase (EC 5.4.2.1, 5.4.2.11, 5.4.2.12), encoded by MNFGAFFD_01486 or MNFGAFFD_04561.